One subsystem of AGORA2 Acinetobacter baumannii AB 2008 23 01 01 7, a genome-scale metabolic model of Acinetobacter baumannii AB 2008 23 01 01 7, version 2.01: 11 reactions and 20 genes.

1. Acetyl Coenzyme A C-Acetyltransferase, EC 2.3.1.9
   2 Acetyl-CoA <=> Acetoacetyl-CoA + Coenzyme A  (cytosol)
   Genes: (B757_RS0119655 or B757_RS0106000 or B757_RS0111080 or B757_RS0106045 or B757_RS0102610) or (B757_RS0105210 or B757_RS0106045 or B757_RS0102610 or B757_RS0111080 or B757_RS0106000 or B757_RS0119655 or B757_RS0102350)

2. anthranilate synthase, EC 4.1.3.27
   chorismate + L-glutamine => anthranilate + L-glutamate + proton + Pyruvate  (cytosol)
   Genes: 1221261.3.1503_1.peg or 1221261.3.3249_2.peg

3. anthranilate phosphoribosyltransferase, EC 2.4.2.18
   anthranilate + 5-Phospho-alpha-D-ribose 1-diphosphate => Diphosphate + N-(5-Phospho-D-ribosyl)anthranilate  (cytosol)
   Genes: 1221261.3.3252_5.peg

4. phosphoribosylanthranilate isomerase, EC 5.3.1.24
   N-(5-Phospho-D-ribosyl)anthranilate <=> 1-(2-Carboxyphenylamino)-1-deoxy-D-ribulose 5-phosphate  (cytosol)
   Genes: 1221261.3.1208_6.peg

5. indole-3-glycerol-phosphate synthase, EC 4.1.1.48
   1-(2-Carboxyphenylamino)-1-deoxy-D-ribulose 5-phosphate + proton => C-(3-Indolyl)-glycerol 3-phosphate + Carbon dioxide + Water  (cytosol)
   Genes: 1221261.3.3253_9.peg

6. tryptophan synthase (indoleglycerol phosphate), EC 4.2.1.20
   C-(3-Indolyl)-glycerol 3-phosphate + L-serine => Glyceraldehyde 3-phosphate + Water + L-tryptophan  (cytosol)
   Genes: 1221261.3.1201_10.peg or 1221261.3.1207_11.peg

7. (1S,2R)-1-C-(indol-3-yl)glycerol 3-phosphate, EC 4.2.1.20
   C-(3-Indolyl)-glycerol 3-phosphate <=> Glyceraldehyde 3-phosphate + Indole  (cytosol)
   Genes: B757_RS0106150 and B757_RS0106125

8. tryptophan synthase (indole), EC 4.2.1.122, 4.2.1.20
   Indole + L-serine => Water + L-tryptophan  (cytosol)
   Genes: B757_RS0106125 and B757_RS0106150

9. anthranilate synthase 2, EC 4.1.3.27
   chorismate + Ammonium => anthranilate + Water + proton + Pyruvate  (cytosol)
   Genes: B757_RS0107655 and B757_RS0116780

10. N-Formyl-L-Kynurenine Amidohydrolase, EC 3.5.1.9
   N-formyl-L-kynurenine + Water => L-kynurenine + Formate + proton  (cytosol)
   Genes: B757_RS0111975

11. 3-Hydroxy-L-Kynurenine Hydrolase, EC 3.7.1.3
   Water + 3-hydroxy-L-kynurenine => 3-hydroxyanthranilate + L-alanine  (cytosol)
   Genes: B757_RS0111965

Subsystem: Tryptophan metabolism